AGORA 1.03 Listeria monocytogenes J0161, FSL R2-499: Starch and sucrose metabolism
Organism: Listeria monocytogenes J0161, FSL R2-499
17 reactions and 17 genes.

reaction | equation | compartment | EC | gene rule | PMID
BGLA: 1,4-beta-D-Glucan glucohydrolase | cellobiose + H2O -> 2 D-glucose | cytosol | 3.2.1.21, 3.2.1.74 | 393130.11.peg.411 or 393130.11.peg.2912 or 393130.11.peg.319 or 393130.11.peg.19 or 393130.11.peg.278 or 393130.11.peg.1774 or 393130.11.peg.617 or 393130.11.peg.289 or 393130.11.peg.2895 | -
MADGBG: beta-glucosidase (methyl-alpha-D-glucoside) | H2O + alpha-Methyl-D-glucoside <-> D-glucose + methanol | cytosol | - | 393130.11.peg.411 or 393130.11.peg.2912 or 393130.11.peg.319 or 393130.11.peg.19 or 393130.11.peg.278 or 393130.11.peg.1774 or 393130.11.peg.617 or 393130.11.peg.289 or 393130.11.peg.2895 | -
MBDGBG: beta-glucosidase | H2O + beta-Methylglucoside <-> D-glucose + methanol | cytosol | - | 393130.11.peg.411 or 393130.11.peg.2912 or 393130.11.peg.319 or 393130.11.peg.19 or 393130.11.peg.278 or 393130.11.peg.1774 or 393130.11.peg.617 or 393130.11.peg.289 or 393130.11.peg.2895 | -
MLTP4: Maltose phosphorylase | Maltose + phosphate <-> beta D-Glucose 1-phosphate + D-glucose | cytosol | - | 393130.11.peg.2964 and (393130.11.peg.2174 or 393130.11.peg.2964) | -
TREGLUDR2: alpha,alpha-Trehalose:orthophosphate beta-D-glucosyltransferase | phosphate + Trehalose <-> beta D-Glucose 1-phosphate + D-glucose | cytosol | - | 393130.11.peg.2964 and (393130.11.peg.2174 or 393130.11.peg.2964) | -
BGLAr: 1,4-beta-D-Glucan glucohydrolase, reversible | cellobiose + H2O <-> 2 beta D-glucose | cytosol | - | 393130.11.peg.411 or 393130.11.peg.2912 or 393130.11.peg.319 or 393130.11.peg.19 or 393130.11.peg.278 or 393130.11.peg.1774 or 393130.11.peg.617 or 393130.11.peg.289 or 393130.11.peg.2895 | -
DEXTRINASE: Maltodextrin glucosidase (dextrin) | Dextrin + 5 H2O -> 6 D-glucose | cytosol | - | 393130.11.peg.193 | -
FFSD: beta-fructofuranosidase | H2O + Sucrose 6-phosphate -> D-Fructose + D-Glucose 6-phosphate | cytosol | 3.2.1.26 | - | -
ISOMALT: Isomaltose 6-alpha-D-glucanohydrolase | H2O + Isomaltose, Brachiose -> 2 D-glucose | cytosol | - | 393130.11.peg.193 | -
MLTG5: Maltodextrin glucosidase (maltoheptaose) | H2O + maltoheptaose -> D-glucose + Maltohexaose | cytosol | 3.2.1.20 | 393130.11.peg.193 | -
MLTG4: Maltodextrin glucosidase (maltohexaose) | H2O + Maltohexaose -> D-glucose + maltopentaose | cytosol | 3.2.1.20 | 393130.11.peg.193 | -
MLTG3: Maltodextrin glucosidase (maltopentaose) | H2O + maltopentaose -> D-glucose + Maltotetraose | cytosol | 3.2.1.20, 3.2.1.74 | 393130.11.peg.193 | -
MLTG2: Maltodextrin glucosidase (maltotetraose) | H2O + Maltotetraose -> D-glucose + maltotriose | cytosol | - | 393130.11.peg.193 | -
MLTG1: Maltodextrin Glucosidase (Maltotriose) | H2O + maltotriose -> D-glucose + Maltose | cytosol | 3.2.1.20 | 393130.11.peg.193 | -
MALT: Alpha-Glucosidase | H2O + Maltose -> 2 D-glucose | cytosol | 3.2.1.20 | 393130.11.peg.193 or 393130.11.peg.192 | -
MALTATr: maltose O-acetyltransferase | Acetyl-CoA + Maltose <-> Acetyl-maltose + CoA | cytosol | 2.3.1.79 | 393130.11.peg.469 or 393130.11.peg.711 | -
TRE6PH: trehalose-6-phosphate hydrolase | H2O + alpha,alpha-Trehalose 6-phosphate -> D-Glucose 6-phosphate + D-glucose | cytosol | 3.2.1.122, 3.2.1.93 | 393130.11.peg.912 or 393130.11.peg.1299 | -

Genes: 393130.11.peg.411, 393130.11.peg.2912, 393130.11.peg.319, 393130.11.peg.19, 393130.11.peg.278, 393130.11.peg.1774, 393130.11.peg.617, 393130.11.peg.289, 393130.11.peg.2895, 393130.11.peg.193, 393130.11.peg.192, 393130.11.peg.469, 393130.11.peg.711, 393130.11.peg.2964, 393130.11.peg.2174, 393130.11.peg.912, 393130.11.peg.1299